A KEGG organism pathway
Organism: Cohnella sp. LGH (Prokaryotes > Bacteria > Bacilli > Cohnella)
The steps and any description are KEGG's general ones. This genome's genes are matched to them by orthology.
Only part of this genome's gene assignments is listed here.

Reaction sequence 1 (genes listed for only part of it):
1) UDP <=> dUDP. dUDP + Thioredoxin disulfide + H2O <=> Thioredoxin + UDP (R02018, EC 1.17.4.1). Catalysed by ribonucleoside-diphosphate reductase beta chain: nrdF (J4772_07155), nrdF (J4772_12685).
2) dUDP <=> dUTP. ATP + dUDP <=> ADP + dUTP (R02331, EC 2.7.4.6). Catalysed by nucleoside-diphosphate kinase: ndk (J4772_10915).
3) dUTP => dUMP. dUTP + H2O <=> dUMP + Diphosphate (R02100, EC 3.6.1.23). Catalysed by dUTP diphosphatase: dut (J4772_16345).
4) dUMP => dTMP. dUMP + 5,10-Methylenetetrahydrofolate <=> Dihydrofolate + dTMP (R02101, EC 2.1.1.45). Catalysed by thymidylate synthase: thyA (J4772_12325).
5) dTMP => dTDP. Reaction R02094.
6) dTDP <=> dTTP. ATP + dTDP <=> ADP + dTTP (R02093, EC 2.7.4.6). Catalysed by nucleoside-diphosphate kinase: ndk.

Reaction sequence 2 (genes listed for only part of it):
1) IMP => N6-(1,2-Dicarboxyethyl)-AMP. Reaction R01135.
2) N6-(1,2-Dicarboxyethyl)-AMP => AMP. N6-(1,2-Dicarboxyethyl)-AMP <=> Fumarate + AMP (R01083, EC 4.3.2.2). Catalysed by adenylosuccinate lyase: purB (J4772_25755).
3) AMP <=> ADP. Reaction R00127 or R00333.
4) ADP <=> ATP. ATP + NDP <=> ADP + Nucleoside triphosphate (R00331, EC 2.7.4.6). Catalysed by nucleoside-diphosphate kinase: ndk.

Reaction sequence 3:
1) ADP => dADP. dADP + Thioredoxin disulfide + H2O <=> Thioredoxin + ADP (R02017, EC 1.17.4.1). Catalysed by ribonucleoside-diphosphate reductase beta chain: nrdF.
2) dADP <=> dATP. ATP + dADP <=> ADP + dATP (R01137, EC 2.7.4.6). Catalysed by nucleoside-diphosphate kinase: ndk.
3) New starting compound: GDP => dGDP. dGDP + Thioredoxin disulfide + H2O <=> GDP + Thioredoxin (R02019, EC 1.17.4.1). Catalysed by ribonucleoside-diphosphate reductase beta chain: nrdF.
4) dGDP <=> dGTP. ATP + dGDP <=> ADP + dGTP (R01857, EC 2.7.4.6). Catalysed by nucleoside-diphosphate kinase: ndk.
5) New starting compound: CDP => dCDP. dCDP + Thioredoxin disulfide + H2O <=> Thioredoxin + CDP (R02024, EC 1.17.4.1). Catalysed by ribonucleoside-diphosphate reductase beta chain: nrdF.
6) dCDP <=> dCTP. ATP + dCDP <=> ADP + dCTP (R02326, EC 2.7.4.6). Catalysed by nucleoside-diphosphate kinase: ndk.
7) New starting compound: UDP <=> dUDP. Reaction R02018 (nrdF), as in step 1 of reaction sequence 1.
8) dUDP <=> dUTP. Reaction R02331 (ndk), as in step 2 of reaction sequence 1.

Reaction sequence 4 (genes listed for only part of it):
1) IMP => Xanthosine 5'-phosphate. IMP + NAD+ + H2O <=> Xanthosine 5'-phosphate + NADH + H+ (R01130, EC 1.1.1.205). Catalysed by IMP dehydrogenase: guaB (J4772_00900).
2) Xanthosine 5'-phosphate => GMP. ATP + Xanthosine 5'-phosphate + Ammonia <=> AMP + Diphosphate + GMP (R01230, EC 6.3.5.2). Catalysed by GMP synthase (glutamine-hydrolysing): guaA (J4772_25800). Alternatively: ATP + Xanthosine 5'-phosphate + L-Glutamine + H2O <=> AMP + Diphosphate + GMP + L-Glutamate (R01231, EC 6.3.5.2). Catalysed by GMP synthase (glutamine-hydrolysing): guaA.
3) GMP <=> GDP. Reaction R00332.
4) GDP <=> GTP. ATP + GDP <=> ADP + GTP (R00330, EC 2.7.4.6). Catalysed by nucleoside-diphosphate kinase: ndk.

Reaction sequence 5 (genes listed for only part of it):
1) AMP => IMP. Reaction R00181.
2) IMP => Inosine. IMP + H2O <=> Inosine + Orthophosphate (R01126, EC 3.1.3.5). Catalysed by 5'-nucleotidase: J4772_31865.
3) From the substrate of step 1: AMP => Adenosine. AMP + H2O <=> Adenosine + Orthophosphate (R00183, EC 3.1.3.5). Catalysed by 5'-nucleotidase: J4772_31865.
4) Adenosine => Inosine. Adenosine + H2O <=> Inosine + Ammonia (R01560, EC 3.5.4.4). Catalysed by purine-nucleoside/S-methyl-5'-thioadenosine phosphorylase / adenosine deaminase: pgeF (J4772_17645).
5) Inosine <=> Hypoxanthine. Inosine + Orthophosphate <=> Hypoxanthine + alpha-D-Ribose 1-phosphate (R01863, EC 2.4.2.1). Catalysed by purine-nucleoside/S-methyl-5'-thioadenosine phosphorylase / adenosine deaminase: pgeF.
6) Hypoxanthine => Xanthine. Reaction R01768 or R01769.
7) Xanthine => Urate. Reaction R02103 or R02107.

Reaction sequence 6 (genes listed for only part of it):
1) GMP => Guanosine. GMP + H2O <=> Guanosine + Orthophosphate (R01227, EC 3.1.3.5). Catalysed by 5'-nucleotidase: J4772_31865.
2) Guanosine <=> Guanine. Guanosine + Orthophosphate <=> Guanine + alpha-D-Ribose 1-phosphate (R02147, EC 2.4.2.1). Catalysed by purine-nucleoside/S-methyl-5'-thioadenosine phosphorylase / adenosine deaminase: pgeF.
3) Guanine => Xanthine. Reaction R01676.
4) Xanthine => Urate. Reaction R02103 or R02107.

Further reactions:
UDP <=> UTP. ATP + UDP <=> ADP + UTP (R00156, EC 2.7.4.6). Catalysed by nucleoside-diphosphate kinase: ndk.
CTP <=> CDP. ATP + CDP <=> ADP + CTP (R00570, EC 2.7.4.6). Catalysed by nucleoside-diphosphate kinase: ndk.
Hypoxanthine => IMP. IMP + Diphosphate <=> Hypoxanthine + 5-Phospho-alpha-D-ribose 1-diphosphate (R01132, EC 2.4.2.8). Catalysed by hypoxanthine phosphoribosyltransferase: hpt (J4772_00735).
dGTP => Deoxyguanosine. dGTP + H2O <=> Deoxyguanosine + Triphosphate (R01856, EC 3.1.5.1). Catalysed by dGTPase: dgt (J4772_14145).
dGMP => Deoxyguanosine. dGMP + H2O <=> Deoxyguanosine + Orthophosphate (R01968, EC 3.1.3.5, 3.1.3.89). Catalysed by 5'-nucleotidase: J4772_31865; 5'-deoxynucleotidase: yfbR (J4772_19615).
Guanine => GMP. GMP + Diphosphate <=> Guanine + 5-Phospho-alpha-D-ribose 1-diphosphate (R01229, EC 2.4.2.8). Catalysed by hypoxanthine phosphoribosyltransferase: hpt.
Uracil => UMP. UMP + Diphosphate <=> Uracil + 5-Phospho-alpha-D-ribose 1-diphosphate (R00966, EC 2.4.2.9). Catalysed by uracil phosphoribosyltransferase: upp (J4772_33750); pyrimidine operon attenuation protein / uracil phosphoribosyltransferase: pyrR (J4772_17585).
UMP => Uridine. UMP + H2O <=> Uridine + Orthophosphate (R00963, EC 3.1.3.5). Catalysed by 5'-nucleotidase: J4772_31865.
Uridine <=> Uracil. Uridine + Orthophosphate <=> Uracil + alpha-D-Ribose 1-phosphate (R01876, EC 2.4.2.2). Catalysed by pyrimidine-nucleoside phosphorylase: J4772_06210.
CMP => Cytidine. CMP + H2O <=> Cytidine + Orthophosphate (R00511, EC 3.1.3.5). Catalysed by 5'-nucleotidase: J4772_31865.
Cytidine <=> Cytosine. Cytidine + Orthophosphate <=> Cytosine + alpha-D-Ribose 1-phosphate (R02296, EC 2.4.2.2). Catalysed by pyrimidine-nucleoside phosphorylase: J4772_06210.
dUMP => Deoxyuridine. dUMP + H2O <=> Deoxyuridine + Orthophosphate (R02102, EC 3.1.3.5, 3.1.3.89). Catalysed by 5'-nucleotidase: J4772_31865; 5'-deoxynucleotidase: yfbR.
dCMP => Deoxycytidine. dCMP + H2O <=> Deoxycytidine + Orthophosphate (R01664, EC 3.1.3.5, 3.1.3.89). Catalysed by 5'-nucleotidase: J4772_31865; 5'-deoxynucleotidase: yfbR.
dTMP => Thymidine. dTMP + H2O <=> Thymidine + Orthophosphate (R01569, EC 3.1.3.5, 3.1.3.89). Catalysed by 5'-nucleotidase: J4772_31865; 5'-deoxynucleotidase: yfbR.
Thymidine <=> Thymine. Thymidine + Orthophosphate <=> Thymine + 2-Deoxy-D-ribose 1-phosphate (R01570, EC 2.4.2.2). Catalysed by pyrimidine-nucleoside phosphorylase: J4772_06210.
Adenosine <=> Adenine. Adenosine + Orthophosphate <=> Adenine + alpha-D-Ribose 1-phosphate (R01561, EC 2.4.2.1). Catalysed by purine-nucleoside/S-methyl-5'-thioadenosine phosphorylase / adenosine deaminase: pgeF.
Xanthine => Xanthosine 5'-phosphate. Xanthosine 5'-phosphate + Diphosphate <=> Xanthine + 5-Phospho-alpha-D-ribose 1-diphosphate (R02142, EC 2.4.2.8). Catalysed by hypoxanthine phosphoribosyltransferase: hpt.
Xanthosine 5'-phosphate => Xanthosine. Xanthosine 5'-phosphate + H2O <=> Xanthosine + Orthophosphate (R02719, EC 3.1.3.5). Catalysed by 5'-nucleotidase: J4772_31865.
dIDP <=> dITP. ATP + dIDP <=> ADP + dITP (R03530, EC 2.7.4.6). Catalysed by nucleoside-diphosphate kinase: ndk.
2'-Deoxyinosine 5'-phosphate => Deoxyinosine. 2'-Deoxyinosine 5'-phosphate + H2O <=> Deoxyinosine + Orthophosphate (R12958, EC 3.1.3.5, 3.1.3.89). Catalysed by 5'-nucleotidase: J4772_31865; 5'-deoxynucleotidase: yfbR.
IDP <=> ITP. ATP + IDP <=> ADP + ITP (R00722, EC 2.7.4.6). Catalysed by nucleoside-diphosphate kinase: ndk.
dAMP => Deoxyadenosine. dAMP + H2O <=> Deoxyadenosine + Orthophosphate (R02088, EC 3.1.3.5, 3.1.3.89). Catalysed by 5'-nucleotidase: J4772_31865; 5'-deoxynucleotidase: yfbR.

This pathway is Nucleotide metabolism - Cohnella sp. LGH.
KEGG pathway cohl01232
Class: Pathway map

Modules complete in this genome:
Adenine ribonucleotide biosynthesis, IMP => ADP,ATP (M00049)
Pyrimidine deoxyribonucleotide biosynthesis, UDP => dTTP (M00938)
